Nucleotides in an organism or community that the file does not name
Subsystem of iCTH725 (maranasgroup/iCTH669), a genome-scale metabolic model of an organism or community that the file does not name. It holds 3 reactions and 4 genes.
The model file names no subsystems; reactions are grouped by the subsystem or pathway that their identifiers have in BiGG, VMH, KEGG or MetaCyc, so a group may be only a fragment of its pathway.

reaction | equation | compartment | EC | gene rule | PMID
Sulfate adenylyltransferase | ATP_c + Sulfate_c → APS_c + PPi_c | cytosol | 2.7.7.4 | CLO1313_RS00635_CDS_1 [CLO1313_RS00635] or CLO1313_RS00630_CDS_1 [CLO1313_RS00630] | -
Cytidylate kinase (dCMP),nuclear | ATP_c + dCMP_c + H plus c → ADP_c + dCDP_c | cytosol | 2.7.4.14 | CLO1313_RS07635_CDS_1 [CLO1313_RS07635] | -
Nucleoside-diphosphate kinase (ATP:dIDP) | ATP_c + dIDP_c → ADP_c + dITP_c | cytosol | 2.7.4.6 | CLO1313_RS07615_CDS_1 [CLO1313_RS07615] | -

Genes: CLO1313_RS00635_CDS_1, CLO1313_RS00630_CDS_1, CLO1313_RS07635_CDS_1, CLO1313_RS07615_CDS_1